A KEGG organism pathway
Organism: Sphingobium fuliginis ATCC 27551 (Prokaryotes > Bacteria > Alphaproteobacteria > Sphingobium)
Genes are placed on KEGG's reference pathway by orthology. The organism may not use every step.
Only part of this genome's gene assignments is listed here.

[Reaction sequence 1 (genes listed for only part of it)]
(1) Acetyl-CoA + Oxaloacetate <=> Citrate. Reaction R00351.
(2) Citrate <=> cis-Aconitate. Citrate <=> cis-Aconitate + H2O (R01325, EC 4.2.1.3). Catalysed by aconitate hydratase A / 2-methylisocitrate dehydratase: acnA (FIL70_09530).
(3) cis-Aconitate <=> Isocitrate. Isocitrate <=> cis-Aconitate + H2O (R01900, EC 4.2.1.3). Catalysed by aconitate hydratase A / 2-methylisocitrate dehydratase: acnA.
(4) Isocitrate => Glyoxylate. Reaction R00479.
(5) Acetyl-CoA + Glyoxylate <=> (S)-Malate. (S)-Malate + CoA <=> Acetyl-CoA + H2O + Glyoxylate (R00472, EC 2.3.3.9). Catalysed by malate synthase: FIL70_05640.
(6) (S)-Malate <=> Oxaloacetate. (S)-Malate + NAD+ <=> Oxaloacetate + NADH + H+ (R00342, EC 1.1.1.37). Catalysed by malate dehydrogenase: mdh (FIL70_01375).

[Reaction sequence 2 (genes listed for only part of it)]
(1) Propanoyl-CoA => (S)-Methylmalonyl-CoA. Reaction R01859.
(2) (S)-Methylmalonyl-CoA => (R)-Methylmalonyl-CoA. (R)-Methylmalonyl-CoA <=> (S)-Methylmalonyl-CoA (R02765, EC 5.1.99.1). Catalysed by methylmalonyl-CoA/ethylmalonyl-CoA epimerase: mce (FIL70_07765), FIL70_22025.
(3) (R)-Methylmalonyl-CoA <=> Succinyl-CoA (R00833, EC 5.4.99.2). Catalysed by methylmalonyl-CoA mutase: scpA (FIL70_07760).

[Further reactions]
  Acetyl-CoA => Acetoacetyl-CoA. 2 Acetyl-CoA <=> CoA + Acetoacetyl-CoA (R00238, EC 2.3.1.9). Catalysed by acetyl-CoA C-acetyltransferase: FIL70_06770, FIL70_07730, FIL70_08835, FIL70_09155, FIL70_11505, FIL70_12050, FIL70_12110, FIL70_19660, FIL70_21820, FIL70_22805.
  Acetoacetyl-CoA => (R)-3-Hydroxybutanoyl-CoA. (R)-3-Hydroxybutanoyl-CoA + NADP+ <=> Acetoacetyl-CoA + NADPH + H+ (R01977, EC 1.1.1.36). Catalysed by acetoacetyl-CoA reductase: phbB (FIL70_00250), phbB (FIL70_04385).
  (2S)-Ethylmalonyl-CoA <=> (2R)-Ethylmalonyl-CoA (R09979, EC 5.1.99.1). Catalysed by methylmalonyl-CoA/ethylmalonyl-CoA epimerase: mce, FIL70_22025.
  Glycolate + Oxygen <=> Glyoxylate + Hydrogen peroxide (R00475, EC 1.1.3.15). Catalysed by glycolate dehydrogenase FAD-binding subunit: FIL70_11490; glycolate dehydrogenase iron-sulfur subunit: glcF (FIL70_11485).
  Glycine => Ammonia. Glycine + Tetrahydrofolate + NAD+ <=> 5,10-Methylenetetrahydrofolate + Ammonia + CO2 + NADH + H+ (R01221, EC 1.4.1.27). Catalysed by dihydrolipoyl dehydrogenase: lpdA (FIL70_01400), lpdA (FIL70_09075); glycine cleavage system T protein (aminomethyltransferase): gcvT (FIL70_12385); glycine cleavage system H protein: gcvH (FIL70_12380).
  Glycolate => Glyoxylate. Glycolate + Acceptor <=> Glyoxylate + Reduced acceptor (R00476, EC 1.1.99.14). Catalysed by glycolate dehydrogenase FAD-binding subunit: FIL70_11490; glycolate dehydrogenase iron-sulfur subunit: glcF.
  L-Glutamate => L-Glutamine. ATP + L-Glutamate + Ammonia <=> ADP + Orthophosphate + L-Glutamine (R00253, EC 6.3.1.2). Catalysed by glutamine synthetase: glnA (FIL70_08860).
  Acetate => Acetyl-CoA. ATP + Acetate + CoA <=> AMP + Diphosphate + Acetyl-CoA (R00235, EC 6.2.1.1). Catalysed by acetyl-CoA synthetase: acs (FIL70_14645), acs (FIL70_19220).
  4-Hydroxy-2-oxoglutarate <=> Pyruvate + Glyoxylate (R00470, EC 4.1.3.42). Catalysed by 2-dehydro-3-deoxyphosphogluconate aldolase / (4S)-4-hydroxy-2-oxoglutarate aldolase: eda (FIL70_09210).
  N-Formylderivatives => Formate. N-Formyl-L-glutamate + H2O <=> Formate + L-Glutamate (R00525, EC 3.5.1.68). Catalysed by N-formylglutamate deformylase: hutG (FIL70_19870).
  N-Formylderivatives => Formate. 10-Formyltetrahydrofolate + H2O <=> Formate + Tetrahydrofolate (R00944, EC 3.5.1.10). Catalysed by formyltetrahydrofolate deformylase: purU (FIL70_03710), purU (FIL70_20905).

Name of this pathway: Glyoxylate and dicarboxylate metabolism - Sphingobium fuliginis ATCC 27551
KEGG pathway sufl00630
Class: Metabolism > Carbohydrate metabolism
